superpathway of pyrimidine deoxyribonucleotides de novo biosynthesis (E. coli) in an organism or community that the file does not name
Subsystem of Generated by homology with MetaCyc database (JunGeng/Microbiota-D3), a genome-scale metabolic model of an organism or community that the file does not name. It holds 4 reactions and 3 genes.

- dUTP + H2O => dUMP + diphosphate + H+ in the system. dUTP diphosphatase;dUTP pyrophosphohydrolase;deoxyuridine 5'-triphosphate nucleotidohydrolase;deoxyuridine triphosphatase (EC 3.6.1.23, 3.6.1.9), encoded by WP_012743118.1.
- dUMP + (-)CH2H4folate => DIHYDROFOLATE-GLU-N + dTMP in the system. dTMP synthase;thymidylate synthase;5,10-methylenetetrahydrofolate:dUMP C-methyltransferase (EC 2.1.1.45), encoded by WP_012742107.1.
- ATP + dTDP => ADP + dTTP in the system. dTDP kinase (EC 2.7.4.6), encoded by WP_012741346.1.
- ATP + dCDP => ADP + dCTP in the system. dCDP kinase (EC 2.7.4.6), encoded by WP_012741346.1.